# Ascorbate and aldarate metabolism - Massilia sp. YMA4
KEGG pathway masy00053
Organism: Massilia sp. YMA4 (Prokaryotes > Bacteria > Betaproteobacteria > Massilia)
Projected from a reference pathway through KEGG orthologs, so not all of it need apply to this organism.
Class: Metabolism > Carbohydrate metabolism

Reactions:
- D-Glucuronolactone <=> D-Glucarate. D-Glucuronolactone + NAD+ + 2 H2O <=> D-Glucarate + NADH + H+ (R02957, EC 1.2.1.3). Catalysed by aldehyde dehydrogenase (NAD+): DPH57_14440, DPH57_24730.
- D-Glucarate <=> 5-Dehydro-4-deoxy-D-glucarate. D-Glucarate <=> 5-Dehydro-4-deoxy-D-glucarate + H2O (R02752, EC 4.2.1.40). Catalysed by glucarate dehydratase: gudD (DPH57_07315), DPH57_12540.
- 5-Dehydro-4-deoxy-D-glucarate <=> 2,5-Dioxopentanoate. 5-Dehydro-4-deoxy-D-glucarate <=> 2,5-Dioxopentanoate + H2O + CO2 (R02279, EC 4.2.1.41). Catalysed by 5-dehydro-4-deoxyglucarate dehydratase: kdgD (DPH57_17225).
- 2,5-Dioxopentanoate <=> 2-Oxoglutarate. 2,5-Dioxopentanoate + NADP+ + H2O <=> 2-Oxoglutarate + NADPH + H+ (R00264, EC 1.2.1.26, 1.2.1.3). Catalysed by aldehyde dehydrogenase (NAD+): DPH57_14440, DPH57_24730; 2,5-dioxopentanoate dehydrogenase: DPH57_02585, DPH57_03045, DPH57_17230.
- D-Glucarate <=> 2-Dehydro-3-deoxy-D-glucarate. D-Glucarate <=> 2-Dehydro-3-deoxy-D-glucarate + H2O (R08056, EC 4.2.1.40). Catalysed by glucarate dehydratase: gudD, DPH57_12540.
- D-Galacturonate => D-Galactaro-1,5-lactone. D-Galacturonate + NAD+ <=> D-Galactaro-1,5-lactone + NADH + H+ (R10841, EC 1.1.1.203). Catalysed by uronate dehydrogenase: DPH57_24255.
- L-Arabinonate <=> 2-Dehydro-3-deoxy-L-arabinonate. L-Arabinonate <=> 2-Dehydro-3-deoxy-L-arabinonate + H2O (R02522, EC 4.2.1.25). Catalysed by L-arabonate dehydrase: DPH57_03035.
- D-Galactarate <=> 5-Dehydro-4-deoxy-D-glucarate. D-Galactarate <=> 5-Dehydro-4-deoxy-D-glucarate + H2O (R05608, EC 4.2.1.42). Catalysed by galactarate dehydratase: garD (DPH57_24260).
